One subsystem of eciML1515-basic (HanhanXioyoge/ECOMAP), a genome-scale metabolic model of Escherichia coli str. K-12 substr. MG1655: 20 reactions and 20 genes.
The model file names no subsystems; reactions are grouped by the subsystem or pathway that their identifiers have in BiGG, VMH, KEGG or MetaCyc, so a group may be only a fragment of its pathway.

reaction | equation | compartment | EC | gene rule | PMID
Homoserine O-succinyltransferase | L-Homoserine + Succinyl-CoA + 0.270266 prot_pool => Coenzyme A + O-Succinyl-L-homoserine | cytosol | 2.3.1.46 | metA | -
O-succinylhomoserine lyase (L-cysteine) | L-Cysteine + O-Succinyl-L-homoserine + 1.42007 prot_pool => L-Cystathionine + H+ + Succinate | cytosol | 2.5.1.48 | metB | -
Cystathionine b-lyase | L-Cystathionine + H2O + 0.151941 prot_pool => L-Homocysteine + Ammonium + Pyruvate | cytosol | 4.4.1.8 | metC or malY | -
Homocysteine S-methyltransferase | S-Adenosyl-L-methionine + L-Homocysteine + 24.432 prot_pool => S-Adenosyl-L-homocysteine + H+ + L-Methionine | cytosol | 2.1.1.10 | mmuM | -
S-adenosylhomocysteine nucleosidase | S-Adenosyl-L-homocysteine + H2O + 2.60192 prot_pool => Adenine + S-Ribosyl-L-homocysteine | cytosol | 3.2.2.9 | mtn | -
S-ribosylhomocysteine cleavage enzyme | S-Ribosyl-L-homocysteine + 14.193 prot_pool => 4,5-dihydroxy-2,3-pentanedione + L-Homocysteine | cytosol | 4.4.1.21 | luxS | -
Autoinducer-2 kinase | ATP + 4,5-dihydroxy-2,3-pentanedione + 2.10325 prot_pool => ADP + (4S)-4-hydroxy-5-phosphonooxypentane-2,3-dione + H+ | cytosol | - | lsrK | -
Phospho-AI-2 isomerase | (4S)-4-hydroxy-5-phosphonooxypentane-2,3-dione + 0.091172 prot_pool => 3-hydroxy-5-phosphonooxypentane-2,4-dione | cytosol | - | lsrG | -
3-hydroxy-2,4-pentadione 5-phosphate thiolase | Coenzyme A + 3-hydroxy-5-phosphonooxypentane-2,4-dione + 0.653066 prot_pool => Acetyl-CoA + Dihydroxyacetone phosphate | cytosol | - | lsrF | -
L-amino acid N-acyltransferase | Acetyl-CoA + L-Methionine + 0.0568219 prot_pool => N-Acetylmethionine + Coenzyme A + H+ | cytosol | - | mnaT | -
L-amino acid N-acyltransferase (reversible) | N-Acetylmethionine + Coenzyme A + H+ + 0.0652426 prot_pool => Acetyl-CoA + L-Methionine | cytosol | - | mnaT | -
Methionine adenosyltransferase | ATP + H2O + L-Methionine + 8.3228 prot_pool => S-Adenosyl-L-methionine + Phosphate + Diphosphate | cytosol | 2.5.1.6 | metK | -
Methionine oxidation (spontaneous) | Hydrogen peroxide + L-Methionine => H2O + L-Methionine Sulfoxide | cytosol | - | - | -
L-methionine-S-oxide reductase | L-Methionine Sulfoxide + Reduced thioredoxin + 1.41393 prot_pool => H2O + L-Methionine + Oxidized thioredoxin | cytosol | 1.8.4.14, 1.8.4.13 | (trxC and msrA) or (trxA and msrA) or (bisC and trxC) or (bisC and trxA) | -
Methionine oxidation 2 (spontaneous) | Hydrogen peroxide + L-Methionine => H2O + L-methionine-R-sulfoxide | cytosol | - | - | -
L-methionine-R-sulfoxide reductase | L-methionine-R-sulfoxide + Reduced thioredoxin + 1.09734 prot_pool => H2O + L-Methionine + Oxidized thioredoxin | cytosol | 1.8.4.14 | (trxC and msrB) or (trxA and msrB) or (msrC and trxA) or (msrC and trxC) | -
4,5-dihydroxy-2,3-pentanedione cyclization (spontaneous) | 4,5-dihydroxy-2,3-pentanedione => (2R,4S)-2-methyl-2,4-dihydroxydihydrofuran-3-one | cytosol | - | - | -
(2R,4S)-2-methyl-2,3,3,4-tetrahydroxytetrahydrofuran synthesis (spontaneous) | H2O + (2R,4S)-2-methyl-2,4-dihydroxydihydrofuran-3-one => (2R,4S)-2-methyl-2,3,3,4-tetrahydroxytetrahydrofuran | cytosol | - | - | -
Homocysteine Methyltransferase | L-Homocysteine + S-Methyl-L-methionine + 24.432 prot_pool => H+ + 2 L-Methionine | cytosol | 2.1.1.10 | mmuM | -
Methionine synthase | 5-Methyltetrahydrofolate + L-Homocysteine + 2.8236 prot_pool => H+ + L-Methionine + 5,6,7,8-Tetrahydrofolate | cytosol | 2.1.1.13 | metH or metE | -

Subsystem: Methionine Metabolism